One subsystem of AGORA 1.03 Brevibacillus agri 5-2, a genome-scale metabolic model of Brevibacillus agri 5-2: 6 reactions and 29 genes.

1. 3, 4-Dihydroxyphenylethyleneglycol:NAD+ Oxidoreductase, EC 1.1.1.1
   3,4-Dihydroxymandelaldehyde + H+ + NADH ⇌ 3,4-Dihydroxyphenylethyleneglycol + NAD+  (cytosol)
   Genes: g.240096.CDS.3683 or g.240096.CDS.1492 or g.240096.CDS.1897 or g.240096.CDS.5375 or g.240096.CDS.2521 or g.240096.CDS.503 or g.240096.CDS.5261 or g.240096.CDS.3380 or g.240096.CDS.3927

2. prephenate dehydrogenase, EC 1.3.1.12
   NAD+ + Prephenate → 3-(4-hydroxyphenyl)pyruvate + CO2 + NADH  (cytosol)
   Genes: g.240096.CDS.379

3. 4-Hydroxyphenylpyruvate:Oxygen Oxidoreductase, EC 1.13.11.27
   3-(4-hydroxyphenyl)pyruvate + O2 → CO2 + homogentisate  (cytosol)
   Genes: g.240096.CDS.1 or g.240096.CDS.1

4. Homogentisate:Oxygen 1, 2-Oxidoreductase (Decyclizing), EC 1.13.11.5
   homogentisate + O2 → 4-maleylacetoacetate + H+  (cytosol)
   Genes: g.240096.CDS.5004

5. Tyrosine Transaminase, EC 2.6.1.1, 2.6.1.5, 2.6.1.57
   2-Oxoglutarate + L-tyrosine ⇌ 3-(4-hydroxyphenyl)pyruvate + L-glutamate(1-)  (cytosol)
   Genes: (g.240096.CDS.1366 or g.240096.CDS.2021 or g.240096.CDS.1450 or g.240096.CDS.4652 or g.240096.CDS.4042 or g.240096.CDS.1785 or g.240096.CDS.44 or g.240096.CDS.1269 or g.240096.CDS.3060 or g.240096.CDS.5227 or g.240096.CDS.4297 or g.240096.CDS.2439 or g.240096.CDS.4171 or g.240096.CDS.1247 or g.240096.CDS.905) or (g.240096.CDS.368 and (g.240096.CDS.368 or g.240096.CDS.1432))

6. PrephenateNADP+ oxidoreductase(decarboxylating), EC 1.3.1.13
   NADP+ + Prephenate → 3-(4-hydroxyphenyl)pyruvate + CO2 + NADPH  (cytosol)
   Genes: g.240096.CDS.379

Subsystem: Tyrosine metabolism